One subsystem of AGORA2 Salmonella enterica subsp enterica serovar Gallinarum pullorum str RKS5078, a genome-scale metabolic model of Salmonella enterica subsp enterica serovar Gallinarum pullorum str RKS5078, version 2.01: 19 reactions and 20 genes.

- D-Fructose 1-phosphate <=> Dihydroxyacetone phosphate + D-Glyceraldehyde in the cytosol. D-Fructose 1-Phosphate D-Glyceraldehyde-3-Phosphate-Lyase (EC 4.1.2.13), encoded by SPUL_RS14840. Rhea 30854; KEGG R02568; MetaNetX MNXR99460.
- L-Fuculose 1-phosphate <=> Dihydroxyacetone phosphate + (S)-lactaldehyde in the cytosol. L-fuculose 1-phosphate aldolase (EC 4.1.2.17), encoded by SPUL_RS14420. MetaNetX MNXR82812.
- L-Rhamnulose 1-phosphate <=> Dihydroxyacetone phosphate + (S)-lactaldehyde in the cytosol. Rhamnulose-1-phosphate aldolase (EC 4.1.2.19), encoded by SPUL_RS17625. MetaNetX MNXR84117.
- L-fucose <=> L-fuculose in the cytosol. L-fucose isomerase (EC 5.3.1.25), encoded by SPUL_RS14430. MetaNetX MNXR2192.
- ATP + L-fuculose => ADP + L-Fuculose 1-phosphate + H+ in the cytosol. L-fuculokinase (EC 2.7.1.51), encoded by SPUL_RS14435. MetaNetX MNXR2193.
- ATP + D-Mannose => ADP + H+ + D-Mannose 6-phosphate in the cytosol. Hexokinase (D-Mannose:ATP) (EC 2.7.1.1, 2.7.1.7), no gene assigned. Rhea 11031; KEGG R01326; MetaNetX MNXR95795.
- D-Mannose 6-phosphate <=> D-Fructose 6-phosphate in the cytosol. Mannose-6-Phosphate Isomerase (EC 5.3.1.8), encoded by SPUL_RS03885 or SPUL_RS03775 or SPUL_RS17490 or SPUL_RS06210. KEGG R01819; MetaNetX MNXR101382.
- D-Mannitol 1-phosphate + NAD+ <=> D-Fructose 6-phosphate + H+ + NADH in the cytosol. mannitol-1-phosphate 5-dehydrogenase (EC 1.1.1.17), encoded by SPUL_RS18885. MetaNetX MNXR83262.
- NAD+ + D-Sorbitol 6-phosphate <=> D-Fructose 6-phosphate + H+ + NADH in the cytosol. sorbitol-6-phosphate dehydrogenase (EC 1.1.1.140), encoded by SPUL_RS13695. MetaNetX MNXR84172.
- D-Mannose 1-phosphate <=> D-Mannose 6-phosphate in the cytosol. Phosphomannomutase (EC 5.4.2.8), encoded by SPUL_RS03890 or SPUL_RS03780. Rhea 11143; KEGG R01818; MetaNetX MNXR101729.
- GDP + H+ + D-Mannose 1-phosphate => GDP-alpha-D-mannose(2-) + phosphate in the cytosol. Mannose-1-Phosphate Guanylyltransferase (GDP) (EC 2.7.7.22), encoded by SPUL_RS03775 or SPUL_RS03885. Rhea 12908; KEGG R00883; MetaNetX MNXR101376.
- GDP-alpha-D-mannose(2-) => GDP-4-dehydro-6-deoxy-alpha-D-mannose(2-) + H2O in the cytosol. GDP-D-Mannose Dehydratase (EC 4.2.1.47), encoded by SPUL_RS03755. Rhea 23823; KEGG R00888; MetaNetX MNXR100377.
- GDP-4-dehydro-6-deoxy-alpha-D-mannose(2-) + H+ + NADPH => GDP-L-fucose(2-) + NADP+ in the cytosol. GDP-L-Fucose Synthase (EC 1.1.1.271), encoded by SPUL_RS03760. Rhea 18888; KEGG R05692; MetaNetX MNXR100108.
- H2O + mannotriose (beta-1,4) <=> D-Galactose + Melibiose in the cytosol. Alpha-galactosidase (EC 3.2.1.22), encoded by SPUL_RS20880. MetaNetX MNXR79744.
- L-Rhamnose <=> L-Rhamnulose in the cytosol. L-rhamnose isomerase (EC 5.3.1.14), encoded by SPUL_RS17620. MetaNetX MNXR4630.
- ATP + L-Rhamnulose => ADP + H+ + L-Rhamnulose 1-phosphate in the cytosol. rhamnulokinase (EC 2.7.1.5), encoded by SPUL_RS17615. MetaNetX MNXR4631.
- NAD+ + D-glucitol => D-Fructose + H+ + NADH in the cytosol. D-Sorbitol Dehydrogenase (D-Fructose Producing) (EC 1.1.1.14, 1.1.1.15), no gene assigned. KEGG R00875; MetaNetX MNXR104283.
- ATP + D-Fructose => ADP + D-Fructose 6-phosphate + H+ in the cytosol. Hexokinase (D-Fructose:ATP) (EC 2.7.1.1, 2.7.1.4), encoded by SPUL_RS17510. KEGG R00867; MetaNetX MNXR100614.
- D-glucose <=> D-Fructose in the cytosol. xylose isomerase (EC 5.3.1.5), encoded by SPUL_RS19015. MetaNetX MNXR93649.

Subsystem: Fructose and mannose metabolism